AGORA2 Streptococcus agalactiae BSU174: Glycerophospholipid metabolism
Organism: Streptococcus agalactiae BSU174
128 reactions and 38 genes.

reaction | equation | compartment | EC | gene rule | PMID
AIHPDCOATA: 14-methyl-hexa-decanoyl-ACP[acyl-carrier-protein] transferase | 14-methyl-hexa-decanoyl-ACP + CoA <-> acyl carrier protein + fa12coa,Anteiso-C17:0 CoA Anteisoheptadecanoyl-CoA | cytosol | 2.3.1.180 | SAG0107_RS117130 or fabD | -
2MBCOATA: 2-methylbutanoyl-CoA[acyl-carrier-protein] transferase | 2-methylbutanoyl-CoA(4-) + acyl carrier protein <-> 2-methylbutanoyl-ACP,2-methylbutyryl-ACP + CoA | cytosol | 2.3.1.180 | fabD or SAG0107_RS117130 | -
AIPDCOATA: 12-methyl-tetra-decanoyl-ACP[acyl-carrier-protein] transferase | 12-methyl-tetra-decanoyl-ACP + CoA <-> acyl carrier protein + fa4coa,Anteiso-C15:0 CoA Anteisopentadecanoyl-CoA | cytosol | 2.3.1.180 | SAG0107_RS117130 or fabD | -
IBCOATA: 2-methylpropionyl-CoA[acyl-carrier-protein] transferase | acyl carrier protein + isobutyryl-CoA(4-) <-> 2-methylpropionyl-ACP,isobutyryl-ACP + CoA | cytosol | 2.3.1.180 | fabD or SAG0107_RS117130 | -
IHDCOATA: 14-methyl-pentadecanoyl-ACP[acyl-carrier-protein] transferase | 14-methyl-pentadecanoyl-ACP + CoA <-> acyl carrier protein + fa6coa,Iso-C16:0 CoA Isohexadecanoyl-CoA | cytosol | 2.3.1.180 | SAG0107_RS117130 or fabD | -
IHPDCOATA: 15-methyl-hexa-decanoyl-ACP[acyl-carrier-protein] transferase | 15-methyl-hexa-decanoyl-ACP + CoA <-> acyl carrier protein + fa11coa, Iso-C17:0 CoA Isoheptadecanoyl-CoA | cytosol | 2.3.1.180 | SAG0107_RS117130 or fabD | -
IPDCOATA: 13-methyl-tetra-decanoyl-ACP[acyl-carrier-protein] transferase | 13-methyl-tetra-decanoyl-ACP + CoA <-> acyl carrier protein + fa3coa,Iso-C15:0 CoA Isopentadecanoyl-CoA | cytosol | 2.3.1.180 | SAG0107_RS117130 or fabD | -
ITDCOATA: 12-methyl-tridecanoyl-ACP[acyl-carrier-protein] transferase | 12-methyl-tridecanoyl-ACP + CoA <-> acyl carrier protein + fa1coa,Iso-C14:0 CoA Isotetradecanoyl-CoA | cytosol | 2.3.1.180 | SAG0107_RS117130 or fabD | -
IVCOATA: 3-methylbutanoyl-CoA[acyl-carrier-protein] transferase | acyl carrier protein + Isovaleryl-CoA <-> 3-methylbutanoyl-ACP,isovaleryl-ACP + CoA | cytosol | 2.3.1.180 | SAG0107_RS117130 or fabD | -
PMTCOATA: hexadecanoyl-ACP[acyl-carrier-protein] transferase | CoA + Palmitoyl-ACP (n-C16:0ACP) <-> acyl carrier protein + Palmitoyl-CoA (n-C16:0CoA) | cytosol | 2.3.1.180 | SAG0107_RS117130 or fabD | -
STCOATA: stearyl-ACP[acyl-carrier-protein] transferase | CoA + Octadecanoyl-ACP (n-C18:0ACP) <-> acyl carrier protein + Stearoyl-CoA (n-C18:0CoA) | cytosol | 2.3.1.180 | SAG0107_RS117130 or fabD | -
TDCOATA: tetradecanoyl-ACP[acyl-carrier-protein] transferase | CoA + Myristoyl-ACP (n-C14:0ACP) <-> acyl carrier protein + Tetradecanoyl-CoA (n-C14:0CoA) | cytosol | 2.3.1.180 | SAG0107_RS117130 or fabD | -
ACOAAGPAT140: myristoyl-1-acylglycerol-3-phosphate O-acyltransferase | 1-tetradecanoyl-sn-glycerol 3-phosphate + Tetradecanoyl-CoA (n-C14:0CoA) -> CoA + 1,2-ditetradecanoyl-sn-glycerol 3-phosphate | cytosol | 2.3.1.51 | SAG0107_RS111455 | -
DASYN140: CDP-diacylglycerol synthetase (n-C14:0) | CTP + H+ + 1,2-ditetradecanoyl-sn-glycerol 3-phosphate -> CDP-1,2-ditetradecanoylglycerol + Diphosphate | cytosol | 2.7.7.41 | WP_000664683.1 or SAG0107_RS113920 | -
PGSA140: Phosphatidylglycerol synthase (n-C14:0) | CDP-1,2-ditetradecanoylglycerol + Glycerol 3-phosphate -> CMP + H+ + Phosphatidylglycerophosphate (ditetradecanoyl, n-C14:0) | cytosol | 2.7.8.5 | WP_000239223.1 or SAG0107_RS119375 | -
PGPP140: phosphatidylglycerol phosphate phosphatase (n-C14:0) | H2O + Phosphatidylglycerophosphate (ditetradecanoyl, n-C14:0) -> Phosphatidylglycerol (ditetradecanoyl, n-C14:0) + phosphate | cytosol | 3.1.3.27 | SAG0107_RS113195 | -
CLPNS140: myristoyl-cardiolipin synthase | 2 Phosphatidylglycerol (ditetradecanoyl, n-C14:0) <-> cardiolipin (tetratetradecanoyl, n-C14:0) + Glycerol | cytosol | 2.7.8.- | SAG0107_RS117345 | -
CLPNS160: palmitoyl-cardiolipin synthase | 2 Phosphatidylglycerol (dihexadecanoyl, n-C16:0) <-> cardiolipin (tetrahexadecanoyl, n-C16:0) + Glycerol | cytosol | 2.7.8.- | SAG0107_RS117345 | -
CLPNS180: stearoyl-cardiolipin synthase | 2 Phosphatidylglycerol (dioctadecanoyl, n-C18:0) <-> cardiolipin (tetraoctadecanoyl, n-C18:0) + Glycerol | cytosol | 2.7.8.- | SAG0107_RS117345 | -
CLPNSAI15: anteisopentadecanoyl-cardiolipin synthase | 2 Phosphatidylglycerol (12-methyl-tetradecanoyl, anteiso-C15) <-> cardiolipin (12-methyl-tetradecanoyl, anteiso-C15) + Glycerol | cytosol | 2.7.8.- | SAG0107_RS117345 | -
CLPNSAI17: anteisoheptadecanoyl-cardiolipin synthase | 2 Phosphatidylglycerol (14-methyl-hexadecanoyl, anteiso-C17) <-> cardiolipin (14-methyl-hexadecanoyl, anteiso-C17) + Glycerol | cytosol | 2.7.8.- | SAG0107_RS117345 | -
CLPNSI14: isotetradecanoyl-cardiolipin synthase | 2 Phosphatidylglycerol (12-methyltridecanoyl, iso-C14) <-> cardiolipin (12-methyl-tridecanoyl, iso-C14) + Glycerol | cytosol | 2.7.8.- | SAG0107_RS117345 | -
CLPNSI15: isopentadecanoyl-cardiolipin synthase | 2 Phosphatidylglycerol (13-methyltetradecanoyl, iso-C15) <-> cardiolipin (13-methyl-tetradecanoyl, iso-C15) + Glycerol | cytosol | 2.7.8.- | SAG0107_RS117345 | -
CLPNSI16: isohexadecanoyl-cardiolipin synthase | 2 Phosphatidylglycerol (14-methylpentadecanoyl, iso-C16) <-> cardiolipin (14-methyl-pentadecanoyl, iso-C16) + Glycerol | cytosol | 2.7.8.- | SAG0107_RS117345 | -
CLPNSI17: isoheptadecanoyl-cardiolipin synthase | 2 Phosphatidylglycerol (15-methyl-hexadecanoyl, iso-C17) <-> cardiolipin (15-methyl-hexadecanoyl, iso-C17) + Glycerol | cytosol | 2.7.8.- | SAG0107_RS117345 | -
GLYCDx: Glycerol dehydrogenase | Glycerol + NAD+ -> glycerone + H+ + NADH | cytosol | 1.1.1.6 | (QOR44_RS09470 or SAG0107_RS115500 or QOR44_RS01865 or SAG0107_RS112365) or (QOR44_RS09470 or SAG0107_RS112365 or SAG0107_RS115500 or QOR44_RS01865) | -
GLYK: Glycerol Kinase | ATP + Glycerol -> ADP + Glycerol 3-phosphate + H+ | cytosol | 2.7.1.30 | glpK or SAG0107_RS112075 | -
G3PAT120: glycerol-3-phosphate acyltransferase (C12:0) | Dodecanoyl-ACP (n-C12:0ACP) + Glycerol 3-phosphate -> 1-acyl-sn-glycerol 3-phosphate(2-) + acyl carrier protein | cytosol | 2.3.1.15 | WP_001021319.1 or (SAG0107_RS118515 and SAG0107_RS114560) | -
AGPAT120: 1-tetradecanoyl-sn-glycerol 3-phosphate O-acyltransferase (n-C12:0) | 1-acyl-sn-glycerol 3-phosphate(2-) + Dodecanoyl-ACP (n-C12:0ACP) -> acyl carrier protein + 1,2-didodecanoyl-sn-glycerol 3-phosphate | cytosol | 2.3.1.51 | SAG0107_RS111455 | -
DASYN120: CDP-diacylglycerol synthetase (n-C12:0) | CTP + H+ + 1,2-didodecanoyl-sn-glycerol 3-phosphate -> CDP-1,2-didodecanoylglycerol + Diphosphate | cytosol | 2.7.7.41 | SAG0107_RS113920 or WP_000664683.1 | -
PGSA120: Phosphatidylglycerol synthase (n-C12:0) | CDP-1,2-didodecanoylglycerol + Glycerol 3-phosphate -> CMP + H+ + Phosphatidylglycerophosphate (didodecanoyl, n-C12:0) | cytosol | 2.7.8.5 | SAG0107_RS119375 or WP_000239223.1 | -
PGPP120: phosphatidylglycerol phosphate phosphatase (n-C14:0) | H2O + Phosphatidylglycerophosphate (didodecanoyl, n-C12:0) -> Phosphatidylglycerol (didodecanoyl, n-C12:0) + phosphate | cytosol | 3.1.3.27 | SAG0107_RS113195 | -
G3PAT140: glycerol-3-phosphate acyltransferase (C14:0) | Glycerol 3-phosphate + Myristoyl-ACP (n-C14:0ACP) -> 1-tetradecanoyl-sn-glycerol 3-phosphate + acyl carrier protein | cytosol | 2.3.1.15 | WP_001021319.1 or (SAG0107_RS118515 and SAG0107_RS114560) | -
AGPAT140: 1-tetradecanoyl-sn-glycerol 3-phosphate O-acyltransferase (n-C14:0) | 1-tetradecanoyl-sn-glycerol 3-phosphate + Myristoyl-ACP (n-C14:0ACP) -> acyl carrier protein + 1,2-ditetradecanoyl-sn-glycerol 3-phosphate | cytosol | 2.3.1.51 | SAG0107_RS111455 | -
G3PAT141: glycerol-3-phosphate acyltransferase (C14:1) | Glycerol 3-phosphate + cis-tetradec-7-enoyl-[acyl-carrier protein] (n-C14:1) -> 1-tetradec-7-enoyl-sn-glycerol 3-phosphate + acyl carrier protein | cytosol | 2.3.1.15 | WP_001021319.1 or (SAG0107_RS118515 and SAG0107_RS114560) | -
AGPAT141: 1-tetradec-7-enoyl-sn-glycerol 3-phosphate O-acyltransferase (n-C14:1) | 1-tetradec-7-enoyl-sn-glycerol 3-phosphate + cis-tetradec-7-enoyl-[acyl-carrier protein] (n-C14:1) -> acyl carrier protein + 1,2-ditetradec-7-enoyl-sn-glycerol 3-phosphate | cytosol | 2.3.1.51 | SAG0107_RS111455 | -
DASYN141: CDP-diacylglycerol synthetase (n-C14:1) | CTP + H+ + 1,2-ditetradec-7-enoyl-sn-glycerol 3-phosphate -> CDP-1,2-ditetradec-7-enoylglycerol + Diphosphate | cytosol | 2.7.7.41 | SAG0107_RS113920 or WP_000664683.1 | -
PGSA141: Phosphatidylglycerol synthase (n-C14:1) | CDP-1,2-ditetradec-7-enoylglycerol + Glycerol 3-phosphate -> CMP + H+ + Phosphatidylglycerophosphate (ditetradec-7-enoyl, n-C14:1) | cytosol | 2.7.8.5 | WP_000239223.1 or SAG0107_RS119375 | -
PGPP141: phosphatidylglycerol phosphate phosphatase (n-C14:1) | H2O + Phosphatidylglycerophosphate (ditetradec-7-enoyl, n-C14:1) -> Phosphatidylglycerol (ditetradec-7-enoyl, n-C14:1) + phosphate | cytosol | 3.1.3.27 | SAG0107_RS113195 | -
G3PAT160: glycerol-3-phosphate acyltransferase (C16:0) | Glycerol 3-phosphate + Palmitoyl-ACP (n-C16:0ACP) -> 1-hexadecanoyl-sn-glycerol 3-phosphate + acyl carrier protein | cytosol | 2.3.1.15 | WP_001021319.1 or (SAG0107_RS114560 and SAG0107_RS118515) | -
ACOAAGPAT160: palmitoyl-1-acylglycerol-3-phosphate O-acyltransferase | 1-hexadecanoyl-sn-glycerol 3-phosphate + Palmitoyl-CoA (n-C16:0CoA) -> CoA + 1,2-dihexadecanoyl-sn-glycerol 3-phosphate | cytosol | 2.3.1.51 | SAG0107_RS111455 | -
DASYN160: CDP-diacylglycerol synthetase (n-C16:0) | CTP + H+ + 1,2-dihexadecanoyl-sn-glycerol 3-phosphate -> CDP-1,2-dihexadecanoylglycerol + Diphosphate | cytosol | 2.7.7.41 | WP_000664683.1 or SAG0107_RS113920 | -
PGSA160: Phosphatidylglycerol synthase (n-C16:0) | CDP-1,2-dihexadecanoylglycerol + Glycerol 3-phosphate -> CMP + H+ + Phosphatidylglycerophosphate (dihexadecanoyl, n-C16:0) | cytosol | 2.7.8.5 | WP_000239223.1 or SAG0107_RS119375 | -
PGPP160: phosphatidylglycerol phosphate phosphatase (n-C16:0) | H2O + Phosphatidylglycerophosphate (dihexadecanoyl, n-C16:0) -> Phosphatidylglycerol (dihexadecanoyl, n-C16:0) + phosphate | cytosol | 3.1.3.27 | SAG0107_RS113195 | -
AGPAT160: 1-hexadecanoyl-sn-glycerol 3-phosphate O-acyltransferase (n-C16:0) | 1-hexadecanoyl-sn-glycerol 3-phosphate + Palmitoyl-ACP (n-C16:0ACP) -> acyl carrier protein + 1,2-dihexadecanoyl-sn-glycerol 3-phosphate | cytosol | 2.3.1.51 | SAG0107_RS111455 | -
G3PAT161: glycerol-3-phosphate acyltransferase (C16:1) | Glycerol 3-phosphate + cis-hexadec-9-enoyl-[acyl-carrier protein] (n-C16:1) -> 1-hexadec-9-enoyl-sn-glycerol 3-phosphate + acyl carrier protein | cytosol | 2.3.1.15 | WP_001021319.1 or (SAG0107_RS118515 and SAG0107_RS114560) | -
AGPAT161: 1-hexadec-7-enoyl-sn-glycerol 3-phosphate O-acyltransferase (n-C16:1) | 1-hexadec-9-enoyl-sn-glycerol 3-phosphate + cis-hexadec-9-enoyl-[acyl-carrier protein] (n-C16:1) -> acyl carrier protein + 1,2-dihexadec-9-enoyl-sn-glycerol 3-phosphate | cytosol | 2.3.1.51 | SAG0107_RS111455 | -
DASYN161: CDP-diacylglycerol synthetase (n-C16:1) | CTP + H+ + 1,2-dihexadec-9-enoyl-sn-glycerol 3-phosphate -> CDP-1,2-dihexadec-9-enoylglycerol + Diphosphate | cytosol | 2.7.7.41 | WP_000664683.1 or SAG0107_RS113920 | -
PGSA161: Phosphatidylglycerol synthase (n-C16:1) | CDP-1,2-dihexadec-9-enoylglycerol + Glycerol 3-phosphate -> CMP + H+ + Phosphatidylglycerophosphate (dihexadec-9-enoyl, n-C16:1) | cytosol | 2.7.8.5 | SAG0107_RS119375 or WP_000239223.1 | -
PGPP161: phosphatidylglycerol phosphate phosphatase (n-C16:1) | H2O + Phosphatidylglycerophosphate (dihexadec-9-enoyl, n-C16:1) -> Phosphatidylglycerol (dihexadec-9-enoyl, n-C16:1) + phosphate | cytosol | 3.1.3.27 | SAG0107_RS113195 | -
G3PAT180: glycerol-3-phosphate acyltransferase (C18:0) | Glycerol 3-phosphate + Octadecanoyl-ACP (n-C18:0ACP) -> 1-octadecanoyl-sn-glycerol 3-phosphate + acyl carrier protein | cytosol | 2.3.1.15 | WP_001021319.1 or (SAG0107_RS118515 and SAG0107_RS114560) | -
ACOAAGPAT180: stearoyl-1-acylglycerol-3-phosphate O-acyltransferase | 1-octadecanoyl-sn-glycerol 3-phosphate + Stearoyl-CoA (n-C18:0CoA) -> CoA + 1,2-dioctadecanoyl-sn-glycerol 3-phosphate | cytosol | 2.3.1.51 | SAG0107_RS111455 | -
DASYN180: CDP-diacylglycerol synthetase (n-C18:0) | CTP + H+ + 1,2-dioctadecanoyl-sn-glycerol 3-phosphate -> CDP-1,2-dioctadecanoylglycerol + Diphosphate | cytosol | 2.7.7.41 | WP_000664683.1 or SAG0107_RS113920 | -
PGSA180: Phosphatidylglycerol synthase (n-C18:0) | CDP-1,2-dioctadecanoylglycerol + Glycerol 3-phosphate -> CMP + H+ + Phosphatidylglycerophosphate (dioctadecanoyl, n-C18:0) | cytosol | 2.7.8.5 | SAG0107_RS119375 or WP_000239223.1 | -
PGPP180: phosphatidylglycerol phosphate phosphatase (n-C18:0) | H2O + Phosphatidylglycerophosphate (dioctadecanoyl, n-C18:0) -> Phosphatidylglycerol (dioctadecanoyl, n-C18:0) + phosphate | cytosol | 3.1.3.27 | SAG0107_RS113195 | -
PSSA180: Phosphatidylserine syntase (n-C18:0) | CDP-1,2-dioctadecanoylglycerol + L-serine -> CMP + H+ + phosphatidylserine (dioctadecanoyl, n-C18:0) | cytosol | 2.7.8.8 | - | -
PSD180: Phosphatidylserine decarboxylase (n-C18:0) | H+ + phosphatidylserine (dioctadecanoyl, n-C18:0) -> CO2 + phosphatidylethanolamine (dioctadecanoyl, n-C18:0) | cytosol | 4.1.1.65 | - | -
PAPA180: Phosphatidate phosphatase (n-C18:0) | H2O + 1,2-dioctadecanoyl-sn-glycerol 3-phosphate -> 1,2-Diacyl-sn-glycerol (dioctadecanoyl, n-C18:0) + phosphate | cytosol | 3.1.3.4 | - | -
DAGK180: diacylglycerol kinase (n-C18:0) | 1,2-Diacyl-sn-glycerol (dioctadecanoyl, n-C18:0) + ATP -> ADP + H+ + 1,2-dioctadecanoyl-sn-glycerol 3-phosphate | cytosol | 2.7.1.107 | SAG0107_RS115000 or WP_000744293.1 or WP_000177414.1 or WP_000833762.1 | -
AGPAT180: 1-octadecanoyl-sn-glycerol 3-phosphate O-acyltransferase (n-C18:0) | 1-octadecanoyl-sn-glycerol 3-phosphate + Octadecanoyl-ACP (n-C18:0ACP) -> acyl carrier protein + 1,2-dioctadecanoyl-sn-glycerol 3-phosphate | cytosol | 2.3.1.51 | SAG0107_RS111455 | -
G3PAT181: glycerol-3-phosphate acyltransferase (C18:1) | Glycerol 3-phosphate + cis-octadec-11-enoyl-[acyl-carrier protein] (n-C18:1) -> 1-octadec-11-enoyl-sn-glycerol 3-phosphate + acyl carrier protein | cytosol | 2.3.1.15 | WP_001021319.1 or (SAG0107_RS118515 and SAG0107_RS114560) | -
AGPAT181: 1-octadec-7-enoyl-sn-glycerol 3-phosphate O-acyltransferase (n-C18:1) | 1-octadec-11-enoyl-sn-glycerol 3-phosphate + cis-octadec-11-enoyl-[acyl-carrier protein] (n-C18:1) -> acyl carrier protein + 1,2-dioctadec-11-enoyl-sn-glycerol 3-phosphate | cytosol | 2.3.1.51 | SAG0107_RS111455 | -
DASYN181: CDP-diacylglycerol synthetase (n-C18:1) | CTP + H+ + 1,2-dioctadec-11-enoyl-sn-glycerol 3-phosphate -> CDP-1,2-dioctadec-11-enoylglycerol + Diphosphate | cytosol | 2.7.7.41 | WP_000664683.1 or SAG0107_RS113920 | -
PGSA181: Phosphatidylglycerol synthase (n-C18:1) | CDP-1,2-dioctadec-11-enoylglycerol + Glycerol 3-phosphate -> CMP + H+ + Phosphatidylglycerophosphate (dioctadec-11-enoyl, n-C18:1) | cytosol | 2.7.8.5 | SAG0107_RS119375 or WP_000239223.1 | -
PGPP181: phosphatidylglycerol phosphate phosphatase (n-C18:1) | H2O + Phosphatidylglycerophosphate (dioctadec-11-enoyl, n-C18:1) -> Phosphatidylglycerol (dioctadec-11-enoyl, n-C18:1) + phosphate | cytosol | 3.1.3.27 | SAG0107_RS113195 | -
G3PATAI15: anteisopentadecanoyl-glycerol-3-phosphate O-acyltransferase | fa4coa,Anteiso-C15:0 CoA Anteisopentadecanoyl-CoA + Glycerol 3-phosphate + H+ -> 1-anteisopentadecanoyl-sn-glycerol 3-phosphate (12-methyl-tetradecanoyl, anteiso-C15) + CoA | cytosol | 2.3.1.15 | WP_001021319.1 or (SAG0107_RS114560 and SAG0107_RS118515) | -
ACOAAGPATAI15: anteisopentadecanoyl-1-acylglycerol-3-phosphate O-acyltransferase | 1-anteisopentadecanoyl-sn-glycerol 3-phosphate (12-methyl-tetradecanoyl, anteiso-C15) + fa4coa,Anteiso-C15:0 CoA Anteisopentadecanoyl-CoA -> CoA + H+ + 1,2-dianteisopentadecanoyl-sn-glycerol 3-phosphate (12-methyl-tetradecanoyl, anteiso-C15) | cytosol | 2.3.1.51 | SAG0107_RS111455 | -
DASYNAI15: anteisopentadecanoyl-phosphatidate cytidylyltransferase | CTP + H+ + 1,2-dianteisopentadecanoyl-sn-glycerol 3-phosphate (12-methyl-tetradecanoyl, anteiso-C15) -> CDP-1,2-dianteisopentadecanoylglycerol (12-methyl-tetradecanoyl, anteiso-C15) + Diphosphate | cytosol | 2.7.7.41 | SAG0107_RS113920 or WP_000664683.1 | -
PGSAAI15: anteisopentadecanoyl-CDPdiacylglycerolsn-glycerol-3-phosphate 3-phosphatidyltransferase | CDP-1,2-dianteisopentadecanoylglycerol (12-methyl-tetradecanoyl, anteiso-C15) + Glycerol 3-phosphate -> CMP + H+ + Phosphatidylglycerophosphate (12-methyl-tetradecanoyl, anteiso-C15) | cytosol | 2.7.8.5 | SAG0107_RS119375 or WP_000239223.1 | -
PGPPAI15: anteisopentadecanoyl-Phosphatidylglycerophosphate phosphohydrolase | H2O + Phosphatidylglycerophosphate (12-methyl-tetradecanoyl, anteiso-C15) -> Phosphatidylglycerol (12-methyl-tetradecanoyl, anteiso-C15) + phosphate | cytosol | 3.1.3.27 | SAG0107_RS113195 | -
G3PATAI17: anteisoheptadecanoyl-glycerol-3-phosphate O-acyltransferase | fa12coa,Anteiso-C17:0 CoA Anteisoheptadecanoyl-CoA + Glycerol 3-phosphate -> 1-anteisoheptadecanoyl-sn-glycerol 3-phosphate (14-methyl-hexadecanoyl, anteiso-C17) + CoA | cytosol | 2.3.1.15 | WP_001021319.1 or (SAG0107_RS114560 and SAG0107_RS118515) | -
ACOAAGPATAI17: anteisoheptadecanoyl-1-acylglycerol-3-phosphate O-acyltransferase | 1-anteisoheptadecanoyl-sn-glycerol 3-phosphate (14-methyl-hexadecanoyl, anteiso-C17) + fa12coa,Anteiso-C17:0 CoA Anteisoheptadecanoyl-CoA -> CoA + 1,2-dianteisoheptadecanoyl-sn-glycerol 3-phosphate (14-methyl-hexadecanoyl, anteiso-C17) | cytosol | 2.3.1.51 | SAG0107_RS111455 | -
DASYNAI17: anteisoheptadecanoyl-phosphatidate cytidylyltransferase | CTP + H+ + 1,2-dianteisoheptadecanoyl-sn-glycerol 3-phosphate (14-methyl-hexadecanoyl, anteiso-C17) -> CDP-1,2-dianteisoheptadecanoylglycerol (14-methyl-hexadecanoyl, anteiso-C17) + Diphosphate | cytosol | 2.7.7.41 | WP_000664683.1 or SAG0107_RS113920 | -
PGSAAI17: anteisoheptadecanoyl-CDPdiacylglycerolsn-glycerol-3-phosphate 3-phosphatidyltransferase | CDP-1,2-dianteisoheptadecanoylglycerol (14-methyl-hexadecanoyl, anteiso-C17) + Glycerol 3-phosphate -> CMP + H+ + Phosphatidylglycerophosphate (14-methyl-hexadecanoyl, anteiso-C17) | cytosol | 2.7.8.5 | SAG0107_RS119375 or WP_000239223.1 | -
PGPPAI17: anteisoheptadecanoyl-Phosphatidylglycerophosphate phosphohydrolase | H2O + Phosphatidylglycerophosphate (14-methyl-hexadecanoyl, anteiso-C17) -> Phosphatidylglycerol (14-methyl-hexadecanoyl, anteiso-C17) + phosphate | cytosol | 3.1.3.27 | SAG0107_RS113195 | -
PSSAAI17: anteisoheptadecanoyl-CDPdiacylglycerol-serine O-phosphatidyltransferase | CDP-1,2-dianteisoheptadecanoylglycerol (14-methyl-hexadecanoyl, anteiso-C17) + L-serine -> CMP + H+ + Phosphatidylserine (14-methyl-hexadecanoyl, anteiso-C17) | cytosol | 2.7.8.8 | - | -
PSDAI17: anteisoheptadecanoyl-phosphatidylserine decarboxylase | H+ + Phosphatidylserine (14-methyl-hexadecanoyl, anteiso-C17) -> CO2 + Phosphatidylethanolamine (14-methyl-hexadecanoyl, anteiso-C17) | cytosol | 4.1.1.65 | - | -
PAAI17P: anteisoheptadecanoyl-phosphatidic acid phosphatase | H2O + 1,2-dianteisoheptadecanoyl-sn-glycerol 3-phosphate (14-methyl-hexadecanoyl, anteiso-C17) -> 1,2-Dianteisoheptadecanoyl-sn-glycerol + phosphate | cytosol | 3.1.3.4 | - | -
AIHDUDPMG: anteisoheptadecanoyl-UDP-glucosyltransferase (monoglucosyl) | 1,2-Dianteisoheptadecanoyl-sn-glycerol + UDPglucose <-> H+ + Monoglucosyl-1,2 dianteisoheptadecanoylglycerol + UDP | cytosol | - | - | -
AIHDUPDG: anteisoheptadecanoyl-UDP-glucosyltransferase (diglucosyl) | Monoglucosyl-1,2 dianteisoheptadecanoylglycerol + UDPglucose <-> Diglucosyl-1,2 dianteisoheptadecanoylglycerol + H+ + UDP | cytosol | - | - | -
IAHDGK: anteisoheptadecanoyl-Diacylglycerol kinase | 1,2-Dianteisoheptadecanoyl-sn-glycerol + ATP -> ADP + H+ + 1,2-dianteisoheptadecanoyl-sn-glycerol 3-phosphate (14-methyl-hexadecanoyl, anteiso-C17) | cytosol | 2.7.1.107 | WP_000177414.1 or WP_000744293.1 or SAG0107_RS115000 or WP_000833762.1 | -
G3PATI14: isotetradecanoyl-glycerol-3-phosphate O-acyltransferase | Glycerol 3-phosphate + H+ + fa1coa,Iso-C14:0 CoA Isotetradecanoyl-CoA -> 1-isotetradecanoyl-sn-glycerol 3-phosphate (12-methyl-tridecanoyl, iso-C14) + CoA | cytosol | 2.3.1.15 | WP_001021319.1 or (SAG0107_RS118515 and SAG0107_RS114560) | -
ACOAAGPATI14: isotetradecanoyl-1-acylglycerol-3-phosphate O-acyltransferase | 1-isotetradecanoyl-sn-glycerol 3-phosphate (12-methyl-tridecanoyl, iso-C14) + fa1coa,Iso-C14:0 CoA Isotetradecanoyl-CoA -> CoA + H+ + 1,2-diisotetradecanoyl-sn-glycerol 3-phosphate (12-methyl-tridecanoyl, iso-C14) | cytosol | 2.3.1.51 | SAG0107_RS111455 | -
DASYNI14: isotetradecanoyl-phosphatidate cytidylyltransferase | CTP + H+ + 1,2-diisotetradecanoyl-sn-glycerol 3-phosphate (12-methyl-tridecanoyl, iso-C14) -> CDP-1,2-diisotetradecanoylglycerol (12-methyl-tridecanoyl, iso-C14) + Diphosphate | cytosol | 2.7.7.41 | WP_000664683.1 or SAG0107_RS113920 | -
PGSAI14: isotetradecanoyl-CDPdiacylglycerolsn-glycerol-3-phosphate 3-phosphatidyltransferase | CDP-1,2-diisotetradecanoylglycerol (12-methyl-tridecanoyl, iso-C14) + Glycerol 3-phosphate -> CMP + H+ + Phosphatidylglycerophosphate (12-methyltridecanoyl, iso-C14) | cytosol | 2.7.8.5 | WP_000239223.1 or SAG0107_RS119375 | -
PGPPI14: isotetradecanoyl-Phosphatidylglycerophosphate phosphohydrolase | H2O + Phosphatidylglycerophosphate (12-methyltridecanoyl, iso-C14) -> Phosphatidylglycerol (12-methyltridecanoyl, iso-C14) + phosphate | cytosol | 3.1.3.27 | SAG0107_RS113195 | -
G3PATI15: isopentadecanoyl-glycerol-3-phosphate O-acyltransferase | Glycerol 3-phosphate + H+ + fa3coa,Iso-C15:0 CoA Isopentadecanoyl-CoA -> 1-isopentadecanoyl-sn-glycerol 3-phosphate (13-methyl-tetradecanoyl, iso-C15) + CoA | cytosol | 2.3.1.15 | WP_001021319.1 or (SAG0107_RS118515 and SAG0107_RS114560) | -
ACOAAGPATI15: isopentadecanoyl-1-acylglycerol-3-phosphate O-acyltransferase | 1-isopentadecanoyl-sn-glycerol 3-phosphate (13-methyl-tetradecanoyl, iso-C15) + fa3coa,Iso-C15:0 CoA Isopentadecanoyl-CoA -> CoA + H+ + 1,2-diisopentadecanoyl-sn-glycerol 3-phosphate (13-methyl-tetradecanoyl, iso-C15) | cytosol | 2.3.1.51 | SAG0107_RS111455 | -
DASYNI15: isopentadecanoyl-phosphatidate cytidylyltransferase | CTP + H+ + 1,2-diisopentadecanoyl-sn-glycerol 3-phosphate (13-methyl-tetradecanoyl, iso-C15) -> CDP-1,2-diisopentadecanoylglycerol (13-methyl-tetradecanoyl, iso-C15) + Diphosphate | cytosol | 2.7.7.41 | SAG0107_RS113920 or WP_000664683.1 | -
PGSAI15: isopentadecanoyl-CDPdiacylglycerolsn-glycerol-3-phosphate 3-phosphatidyltransferase | CDP-1,2-diisopentadecanoylglycerol (13-methyl-tetradecanoyl, iso-C15) + Glycerol 3-phosphate -> CMP + H+ + Phosphatidylglycerophosphate (13-methyltetradecanoyl, iso-C15) | cytosol | 2.7.8.5 | WP_000239223.1 or SAG0107_RS119375 | -
PGPPI15: isopentadecanoyl-Phosphatidylglycerophosphate phosphohydrolase | H2O + Phosphatidylglycerophosphate (13-methyltetradecanoyl, iso-C15) -> Phosphatidylglycerol (13-methyltetradecanoyl, iso-C15) + phosphate | cytosol | 3.1.3.27 | SAG0107_RS113195 | -
G3PATI16: isohexadecanoyl-glycerol-3-phosphate O-acyltransferase | Glycerol 3-phosphate + H+ + fa6coa,Iso-C16:0 CoA Isohexadecanoyl-CoA -> 1-isohexadecanoyl-sn-glycerol 3-phosphate (14-methyl-pentadecanoyl, iso-C16) + CoA | cytosol | 2.3.1.15 | WP_001021319.1 or (SAG0107_RS114560 and SAG0107_RS118515) | -
ACOAAGPATI16: isohexadecanoyl-1-acylglycerol-3-phosphate O-acyltransferase | 1-isohexadecanoyl-sn-glycerol 3-phosphate (14-methyl-pentadecanoyl, iso-C16) + fa6coa,Iso-C16:0 CoA Isohexadecanoyl-CoA -> CoA + H+ + 1,2-diisohexadecanoyl-sn-glycerol 3-phosphate (14-methyl-pentadecanoyl, iso-C16) | cytosol | 2.3.1.51 | SAG0107_RS111455 | -
DASYNI16: isohexadecanoyl-phosphatidate cytidylyltransferase | CTP + H+ + 1,2-diisohexadecanoyl-sn-glycerol 3-phosphate (14-methyl-pentadecanoyl, iso-C16) -> CDP-1,2-diisohexadecanoylglycerol (14-methyl-pentadecanoyl, iso-C16) + Diphosphate | cytosol | 2.7.7.41 | SAG0107_RS113920 or WP_000664683.1 | -
PGSAI16: isohexadecanoyl-CDPdiacylglycerolsn-glycerol-3-phosphate 3-phosphatidyltransferase | CDP-1,2-diisohexadecanoylglycerol (14-methyl-pentadecanoyl, iso-C16) + Glycerol 3-phosphate -> CMP + H+ + Phosphatidylglycerophosphate (14-methylpentadecanoyl, iso-C16) | cytosol | 2.7.8.5 | WP_000239223.1 or SAG0107_RS119375 | -
PGPPI16: isohexadecanoyl-Phosphatidylglycerophosphate phosphohydrolase | H2O + Phosphatidylglycerophosphate (14-methylpentadecanoyl, iso-C16) -> Phosphatidylglycerol (14-methylpentadecanoyl, iso-C16) + phosphate | cytosol | 3.1.3.27 | SAG0107_RS113195 | -
G3PATI17: isoheptadecanoyl-glycerol-3-phosphate O-acyltransferase | Glycerol 3-phosphate + fa11coa, Iso-C17:0 CoA Isoheptadecanoyl-CoA -> 1-isoheptadecanoyl-sn-glycerol 3-phosphate (15-methyl-hexadecanoyl, iso-C17) + CoA | cytosol | 2.3.1.15 | WP_001021319.1 or (SAG0107_RS118515 and SAG0107_RS114560) | -
ACOAAGPATI17: isoheptadecanoyl-1-acylglycerol-3-phosphate O-acyltransferase | 1-isoheptadecanoyl-sn-glycerol 3-phosphate (15-methyl-hexadecanoyl, iso-C17) + fa11coa, Iso-C17:0 CoA Isoheptadecanoyl-CoA -> CoA + 1,2-diisoheptadecanoyl-sn-glycerol 3-phosphate (15-methyl-hexadecanoyl, iso-C17) | cytosol | 2.3.1.51 | SAG0107_RS111455 | -
DASYNI17: isoheptadecanoyl-phosphatidate cytidylyltransferase | CTP + H+ + 1,2-diisoheptadecanoyl-sn-glycerol 3-phosphate (15-methyl-hexadecanoyl, iso-C17) -> CDP-1,2-diisoheptadecanoylglycerol (15-methyl-hexadecanoyl, iso-C17) + Diphosphate | cytosol | 2.7.7.41 | SAG0107_RS113920 or WP_000664683.1 | -
PGSAI17: isoheptadecanoyl-CDPdiacylglycerolsn-glycerol-3-phosphate 3-phosphatidyltransferase | CDP-1,2-diisoheptadecanoylglycerol (15-methyl-hexadecanoyl, iso-C17) + Glycerol 3-phosphate -> CMP + H+ + Phosphatidylglycerophosphate (15-methyl-hexadecanoyl, iso-C17) | cytosol | 2.7.8.5 | SAG0107_RS119375 or WP_000239223.1 | -
PGPPI17: isoheptadecanoyl-Phosphatidylglycerophosphate phosphohydrolase | H2O + Phosphatidylglycerophosphate (15-methyl-hexadecanoyl, iso-C17) -> Phosphatidylglycerol (15-methyl-hexadecanoyl, iso-C17) + phosphate | cytosol | 3.1.3.27 | SAG0107_RS113195 | -
PSSAI17: isoheptadecanoyl-CDPdiacylglycerol-serine O-phosphatidyltransferase | CDP-1,2-diisoheptadecanoylglycerol (15-methyl-hexadecanoyl, iso-C17) + L-serine -> CMP + H+ + Phosphatidylserine (15-methyl-hexadecanoyl, iso-C17) | cytosol | 2.7.8.8 | - | -
PSDI17: isoheptadecanoyl-phosphatidylserine decarboxylase | H+ + Phosphatidylserine (15-methyl-hexadecanoyl, iso-C17) -> CO2 + Phosphatidylethanolamine (15-methyl-hexadecanoyl, iso-C17) | cytosol | 4.1.1.65 | - | -
PAI17P: isoheptadecanoyl-phosphatidic acid phosphatase | H2O + 1,2-diisoheptadecanoyl-sn-glycerol 3-phosphate (15-methyl-hexadecanoyl, iso-C17) -> 1,2-Diisoheptadecanoyl-sn-glycerol + phosphate | cytosol | 3.1.3.4 | - | -
IHDGK: isoheptadecanoyl-Diacylglycerol kinase | 1,2-Diisoheptadecanoyl-sn-glycerol + ATP -> ADP + H+ + 1,2-diisoheptadecanoyl-sn-glycerol 3-phosphate (15-methyl-hexadecanoyl, iso-C17) | cytosol | 2.7.1.107 | SAG0107_RS115000 or WP_000744293.1 or WP_000177414.1 or WP_000833762.1 | -
G3PCT: glycerol-3-phosphate cytidylyltransferase | CTP + Glycerol 3-phosphate + H+ -> CDPglycerol + Diphosphate | cytosol | 2.7.7.39 | - | -
G3PD1: Glycerol-3-Phosphate Dehydrogenase (NAD) | Glycerol 3-phosphate + NAD+ <-> Dihydroxyacetone phosphate + H+ + NADH | cytosol | 1.1.1.94 | SAG0107_RS116580 or SAG0107_RS116580 | -
ALKP: Alkaline Phosphatase | Dihydroxyacetone phosphate + H2O -> glycerone + phosphate | cytosol | 3.1.3.1 | QOR44_RS06790 | -
G3PD2: glycerol-3-phosphate dehydrogenase (NADP) | Glycerol 3-phosphate + NADP+ -> Dihydroxyacetone phosphate + H+ + NADPH | cytosol | 1.1.1.94 | SAG0107_RS116580 or SAG0107_RS116580 | -
G3PO: glycerol 3 phosphate oxidase | Glycerol 3-phosphate + O2 -> Dihydroxyacetone phosphate + Hydrogen peroxide | cytosol | 1.1.3.21 | glpO or SAG0107_RS112080 | -
CHOLDH: Choline dehydrogenase (NADP) | Choline + NADP+ <-> betaine aldehyde + H+ + NADPH | cytosol | - | SAG0107_RS114745 or SAG0107_RS114740 | -
CHOLK: Choline Kinase | ATP + Choline -> ADP + choline phosphate(1-) + H+ | cytosol | 2.7.1.32 | WP_000659719.1 or SAG0107_RS117935 | -
CTPF6PT: CTP:D-fructose-6-phosphate 1-phosphotransferase | CTP + D-Fructose 6-phosphate <-> CDP + D-Fructose 1,6-bisphosphate + H+ | cytosol | - | SAG0107_RS113790 | -
DAGK120: diacylglycerol kinase (n-C12:0) | 1,2-Diacyl-sn-glycerol (didodecanoyl, n-C12:0) + ATP -> ADP + H+ + 1,2-didodecanoyl-sn-glycerol 3-phosphate | cytosol | 2.7.1.107 | SAG0107_RS115000 or WP_000744293.1 or WP_000177414.1 or WP_000833762.1 | -
DAGK140: diacylglycerol kinase (n-C14:0) | 1,2-Diacyl-sn-glycerol (ditetradecanoyl, n-C14:0) + ATP -> ADP + H+ + 1,2-ditetradecanoyl-sn-glycerol 3-phosphate | cytosol | 2.7.1.107 | WP_000833762.1 or SAG0107_RS115000 or WP_000744293.1 or WP_000177414.1 | -
DAGK141: diacylglycerol kinase (n-C14:1) | 1,2-Diacyl-sn-glycerol (ditetradec-7-enoyl, n-C14:1) + ATP -> ADP + H+ + 1,2-ditetradec-7-enoyl-sn-glycerol 3-phosphate | cytosol | 2.7.1.107 | WP_000833762.1 or WP_000177414.1 or WP_000744293.1 or SAG0107_RS115000 | -
DAGK160: diacylglycerol kinase (n-C16:0) | 1,2-Diacyl-sn-glycerol (dihexadecanoyl, n-C16:0) + ATP -> ADP + H+ + 1,2-dihexadecanoyl-sn-glycerol 3-phosphate | cytosol | 2.7.1.107 | WP_000833762.1 or SAG0107_RS115000 or WP_000744293.1 or WP_000177414.1 | -
DAGK161: diacylglycerol kinase (n-C16:1) | 1,2-Diacyl-sn-glycerol (dihexadec-9-enoyl, n-C16:1) + ATP -> ADP + H+ + 1,2-dihexadec-9-enoyl-sn-glycerol 3-phosphate | cytosol | 2.7.1.107 | WP_000744293.1 or SAG0107_RS115000 or WP_000177414.1 or WP_000833762.1 | -
DAGK181: diacylglycerol kinase (n-C18:1) | 1,2-Diacyl-sn-glycerol (dioctadec-11-enoyl, n-C18:1) + ATP -> ADP + H+ + 1,2-dioctadec-11-enoyl-sn-glycerol 3-phosphate | cytosol | 2.7.1.107 | WP_000177414.1 or SAG0107_RS115000 or WP_000744293.1 or WP_000833762.1 | -
EPCTX: Ethanolamine-Phosphate Cytidylyltransferase | (2-Aminoethyl)phosphonate + CTP + H+ -> CMP-2-aminoethylphosphonate + Diphosphate | cytosol | 2.7.7.14 | SAG0107_RS112950 | -
IAPDGK: anteisopentadecanoyl-Diacylglycerol kinase | 1,2-Dianteisopentadecanoyl-sn-glycerol + ATP -> ADP + H+ + 1,2-dianteisopentadecanoyl-sn-glycerol 3-phosphate (12-methyl-tetradecanoyl, anteiso-C15) | cytosol | 2.7.1.107 | WP_000833762.1 or WP_000744293.1 or SAG0107_RS115000 or WP_000177414.1 | -
IHXDGK: isohexadecanoyl-Diacylglycerol kinase | 1,2-Diisohexadecanoyl-sn-glycerol + ATP -> ADP + H+ + 1,2-diisohexadecanoyl-sn-glycerol 3-phosphate (14-methyl-pentadecanoyl, iso-C16) | cytosol | 2.7.1.107 | WP_000833762.1 or WP_000177414.1 or WP_000744293.1 or SAG0107_RS115000 | -
IPDGK: isopentadecanoyl-Diacylglycerol kinase | 1,2-Diisopentadecanoyl-sn-glycerol + ATP -> ADP + H+ + 1,2-diisopentadecanoyl-sn-glycerol 3-phosphate (13-methyl-tetradecanoyl, iso-C15) | cytosol | 2.7.1.107 | WP_000833762.1 or WP_000177414.1 or WP_000744293.1 or SAG0107_RS115000 | -
ITDGK: isotetradecanoyl-Diacylglycerol kinase | 1,2-Diisotetradecanoyl-sn-glycerol + ATP -> ADP + H+ + 1,2-diisotetradecanoyl-sn-glycerol 3-phosphate (12-methyl-tridecanoyl, iso-C14) | cytosol | 2.7.1.107 | WP_000177414.1 or SAG0107_RS115000 or WP_000744293.1 or WP_000833762.1 | -
LPCHOL23AM: Lysolecithin 2,3-acylmutase | 2-Acyl-Sn-Glycero-3-Phosphocholine <-> lysophosphatidylcholine | cytosol | - | glmM or SAG0107_RS110940 | -
MEAPCT: CTP:N-methylethanolamine-phosphate cytidylyltransferase | N-methylethanolaminium phosphate(1-) + CTP + H+ <-> CDP-N-methylethanolamine + Diphosphate | cytosol | - | WP_001865311.1 or SAG0107_RS115360 | -
PETHCT: Phosphoethanolamine Cytidyltransferase | CTP + O-phosphonatoethanaminium(1-) + H+ -> CDP-ethanolamine(1-) + Diphosphate | cytosol | 2.7.7.14 | SAG0107_RS112950 | -
AGLPET: Alkyl Acylglycerol Phosphoethanolamine Transferase | 1-alkyl 2-acylglycerol + CDP-ethanolamine(1-) + H+ -> 1-alkyl 2-acylglycerol 3-phosphoethanolamine + CMP + H2O | cytosol | - | mraY or SAG0107_RS112150 | -

Genes: fabD, SAG0107_RS117130, SAG0107_RS111455, mraY, SAG0107_RS112150, QOR44_RS06790, SAG0107_RS114745, SAG0107_RS114740, WP_000659719.1, SAG0107_RS117935, SAG0107_RS117345, SAG0107_RS113790, SAG0107_RS115000, WP_000744293.1, WP_000177414.1, WP_000833762.1, SAG0107_RS113920, WP_000664683.1, SAG0107_RS112950, WP_001021319.1, SAG0107_RS118515, SAG0107_RS114560, SAG0107_RS116580, glpO, SAG0107_RS112080, QOR44_RS09470, SAG0107_RS115500, QOR44_RS01865, SAG0107_RS112365, glpK, SAG0107_RS112075, glmM, SAG0107_RS110940, WP_001865311.1, SAG0107_RS115360, SAG0107_RS113195, SAG0107_RS119375, WP_000239223.1